A KEGG organism pathway
Organism: Bergeyella cardium (Prokaryotes > Bacteria > Bacteroidota > Bergeyella)
The steps and any description are KEGG's general ones. This genome's genes are matched to them by orthology.

## Reaction sequence 1
Step 1: Oxaloacetate + Acetyl-CoA => Citrate. Citrate + CoA <=> Acetyl-CoA + H2O + Oxaloacetate (R00351, EC 2.3.3.1). Catalysed by citrate synthase: DBX24_06410.
Step 2: Citrate => Isocitrate. Citrate <=> cis-Aconitate + H2O (R01325, EC 4.2.1.3). Catalysed by aconitate hydratase: DBX24_02905. Then: Isocitrate <=> cis-Aconitate + H2O (R01900, EC 4.2.1.3). Catalysed by aconitate hydratase: DBX24_02905. Alternatively: Citrate <=> Isocitrate (R01324, EC 4.2.1.3). Catalysed by aconitate hydratase: DBX24_02905.
Step 3: Isocitrate => 2-Oxoglutarate. Isocitrate + NADP+ <=> Oxalosuccinate + NADPH + H+ (R01899, EC 1.1.1.42). Catalysed by isocitrate dehydrogenase: DBX24_08590. Then: Oxalosuccinate <=> 2-Oxoglutarate + CO2 (R00268, EC 1.1.1.42). Catalysed by isocitrate dehydrogenase: DBX24_08590. Alternatively: Isocitrate + NADP+ <=> 2-Oxoglutarate + CO2 + NADPH + H+ (R00267, EC 1.1.1.42). Catalysed by isocitrate dehydrogenase: DBX24_08590.

## Further reactions
  3-Methyl-2-oxobutanoic acid <=> L-Valine. L-Valine + 2-Oxoglutarate <=> 3-Methyl-2-oxobutanoic acid + L-Glutamate (R01214, EC 2.6.1.42). Catalysed by branched-chain amino acid aminotransferase: DBX24_07945.
  (S)-3-Methyl-2-oxopentanoic acid <=> L-Isoleucine. L-Isoleucine + 2-Oxoglutarate <=> (S)-3-Methyl-2-oxopentanoic acid + L-Glutamate (R02199, EC 2.6.1.42). Catalysed by branched-chain amino acid aminotransferase: DBX24_07945.
  N-Acetyl-L-glutamate 5-semialdehyde => N-Acetylornithine. N-Acetylornithine + 2-Oxoglutarate <=> N-Acetyl-L-glutamate 5-semialdehyde + L-Glutamate (R02283, EC 2.6.1.11). Catalysed by acetylornithine/N-succinyldiaminopimelate aminotransferase: DBX24_03515.
  L-Aspartate => 4-Phospho-L-aspartate. ATP + L-Aspartate <=> ADP + 4-Phospho-L-aspartate (R00480, EC 2.7.2.4). Catalysed by aspartate kinase: DBX24_06090.
  4-Phospho-L-aspartate => L-Aspartate 4-semialdehyde. L-Aspartate 4-semialdehyde + Orthophosphate + NADP+ <=> 4-Phospho-L-aspartate + NADPH + H+ (R02291, EC 1.2.1.11). Catalysed by aspartate-semialdehyde dehydrogenase: DBX24_04510.
  Links 2-Oxoglutarate + L-Phenylalanine and L-Glutamate + Phenylpyruvate. L-Phenylalanine + 2-Oxoglutarate <=> Phenylpyruvate + L-Glutamate (R00694, EC 2.6.1.1). Catalysed by aspartate aminotransferase: DBX24_01475, DBX24_02120.
  Links 2-Oxoglutarate + L-Tyrosine and L-Glutamate + 3-(4-Hydroxyphenyl)pyruvate. L-Tyrosine + 2-Oxoglutarate <=> 3-(4-Hydroxyphenyl)pyruvate + L-Glutamate (R00734, EC 2.6.1.1). Catalysed by aspartate aminotransferase: DBX24_01475, DBX24_02120.
  2-Oxoglutarate => Succinyl-CoA. 2-Oxoglutarate + CoA + NAD+ <=> Succinyl-CoA + CO2 + NADH + H+ (R08549, EC 1.2.1.105). Catalysed by 2-oxoglutarate dehydrogenase E1 component: DBX24_01795; dihydrolipoyl dehydrogenase: lpdA (DBX24_02130), lpdA (DBX24_07740); 2-oxoglutarate dehydrogenase E2 component (dihydrolipoamide succinyltransferase): odhB (DBX24_01790), DBX24_07430.
  2-Oxoadipate => Glutaryl-CoA. 2-Oxoadipate + CoA + NAD+ <=> Glutaryl-CoA + CO2 + NADH + H+ (R01933, EC 1.2.1.-). Catalysed by dihydrolipoyl dehydrogenase: lpdA; 2-oxoglutarate dehydrogenase E2 component (dihydrolipoamide succinyltransferase): odhB, DBX24_07430.
  Pyruvate => Acetyl-CoA. Pyruvate + CoA + NAD+ <=> Acetyl-CoA + CO2 + NADH + H+ (R00209, EC 1.2.1.104). Catalysed by pyruvate dehydrogenase E1 component subunit alpha: pdhA (DBX24_07910); pyruvate dehydrogenase E1 component subunit beta: DBX24_03395; dihydrolipoyl dehydrogenase: lpdA; pyruvate dehydrogenase E2 component (dihydrolipoyllysine-residue acetyltransferase): DBX24_07915.
  3-Methyl-2-oxobutanoic acid => 2-Methylpropanoyl-CoA. 3-Methyl-2-oxobutanoic acid + CoA + NAD+ <=> 2-Methylpropanoyl-CoA + CO2 + NADH + H+ (R01210, EC 1.2.1.25). Catalysed by dihydrolipoyl dehydrogenase: lpdA; 2-oxoisovalerate dehydrogenase E1 component: DBX24_07085.
  2-Oxobutanoate <=> (S)-2-Aminobutanoate. (S)-2-Aminobutanoate + 2-Oxoglutarate <=> 2-Oxobutanoate + L-Glutamate (R10991, EC 2.6.1.42). Catalysed by branched-chain amino acid aminotransferase: DBX24_07945.
  (S)-3-Methyl-2-oxopentanoic acid => (S)-2-Methylbutanoyl-CoA. (S)-3-Methyl-2-oxopentanoic acid + CoA + NAD+ <=> (S)-2-Methylbutanoyl-CoA + CO2 + NADH + H+ (R03171, EC 1.2.1.25). Catalysed by dihydrolipoyl dehydrogenase: lpdA; 2-oxoisovalerate dehydrogenase E1 component: DBX24_07085.
  Oxaloacetate <=> L-Aspartate. L-Aspartate + 2-Oxoglutarate <=> Oxaloacetate + L-Glutamate (R00355, EC 2.6.1.1). Catalysed by aspartate aminotransferase: DBX24_01475, DBX24_02120.
  4-Methyl-2-oxopentanoate <=> L-Leucine. L-Leucine + 2-Oxoglutarate <=> 4-Methyl-2-oxopentanoate + L-Glutamate (R01090, EC 2.6.1.42). Catalysed by branched-chain amino acid aminotransferase: DBX24_07945.
  4-Methyl-2-oxopentanoate => 3-Methylbutanoyl-CoA. 4-Methyl-2-oxopentanoate + CoA + NAD+ <=> 3-Methylbutanoyl-CoA + CO2 + NADH + H+ (R01651, EC 1.2.1.25). Catalysed by dihydrolipoyl dehydrogenase: lpdA; 2-oxoisovalerate dehydrogenase E1 component: DBX24_07085.
  Links 2-Oxo-5-methylthiopentanoic acid and Homomethionine. 2-Oxo-5-methylthiopentanoic acid + L-Amino acid <=> Homomethionine + 2-Oxo acid (R08622, EC 2.6.1.-). Catalysed by branched-chain amino acid aminotransferase: DBX24_07945.
  Links 2-Oxo-6-methylthiohexanoic acid and Dihomomethionine. 2-Oxo-6-methylthiohexanoic acid + L-Amino acid <=> Dihomomethionine + 2-Oxo acid (R08626, EC 2.6.1.-). Catalysed by branched-chain amino acid aminotransferase: DBX24_07945.

The pathway described above: 2-Oxocarboxylic acid metabolism - Bergeyella cardium
KEGG pathway bcad01210
Class: Pathway map

2-Oxocarboxylic acids, also called 2-oxo acids and alpha-keto acids, are the most elementary set of metabolites that includes pyruvate (2-oxopropanoate), 2-oxobutanoate, oxaloacetate (2-oxosuccinate) and 2-oxoglutarate. This diagram illustrates the architecture of chain extension and modification reaction modules for 2-oxocarboxylic acids. The chain extension module RM001 is a tricarboxylic pathway where acetyl-CoA derived carbon is used to extend the chain length by one. The chain modification modules RM002 (including RM032) and RM033, together with a reductive amination step (RC00006 or RC00036), generate basic and branched-chain amino acids, respectively. The modification module RM030 is used in the biosynthesis of glucosinolates, a class of plant secondary metabolites, for conversion to oxime followed by addition of thio-glucose moiety. Furthermore, the chain extension from 2-oxoadipate to 2-oxosuberate is followed by coenzyme B biosynthesis in methonogenic archaea.

## Modules complete in this genome
  Citrate cycle, first carbon oxidation, oxaloacetate => 2-oxoglutarate (M00010)
  Citrate cycle, second carbon oxidation, 2-oxoglutarate => oxaloacetate (M00011)
  Pyruvate oxidation, pyruvate => acetyl-CoA (M00307)
